One subsystem of Path2Models BMID000000142007, a genome-scale metabolic model of Propionibacterium acnes TypeIA2 P.acn31: 24 reactions and 37 genes.
The model assigns no subsystems; reactions are grouped by the KEGG pathway of their KEGG reaction, so a group may be only a fragment of its pathway. Arrows are two-way because the pipeline did not curate directions.

- H(+) + oxalatosuccinate(3-) ⇌ CO(2) + 2-oxoglutarate in the intracellular. oxalosuccinate carboxy-lyase (2-oxoglutarate-forming) (EC 1.1.1.41, 1.1.1.42, 4.1.1.-), encoded by TIA2EST36_08520 or MetaCyc_GJUU_1700_MONOMER.
- 2 H(+) + CO(2) + 2 reduced ferredoxin + succinyl-CoA(5-) ⇌ CoA + 2 oxidized ferredoxin + 2-oxoglutarate in the intracellular. 2-oxoglutarate:ferredoxin oxidoreductase (decarboxylating) (EC 1.2.7.3), encoded by TIA2EST36_09290 or TIA2EST36_09295 or TIA2EST36_03470 or TIA2EST36_06080 or TIA2EST36_06245 or TIA2EST36_08435.
- 2 H(+) + 2-oxoglutarate + Thiamine diphosphate ⇌ CO(2) + 3-Carboxy-1-hydroxypropyl-ThPP in the intracellular. R00621 (EC 1.2.4.2), encoded by TIA2EST36_06245 or TIA2EST36_03470 or TIA2EST36_06080 or TIA2EST36_08435 or TIA2EST36_09290 or TIA2EST36_09295.
- [Dihydrolipoyllysine-residue succinyltransferase] S-succinyldihydrolipoyllysine + Thiamine diphosphate ⇌ 3-Carboxy-1-hydroxypropyl-ThPP + Enzyme N6-(lipoyl)lysine in the intracellular. R03316 (EC 1.2.4.2), encoded by TIA2EST36_06245 or TIA2EST36_03470 or TIA2EST36_06080 or TIA2EST36_08435 or TIA2EST36_09290 or TIA2EST36_09295.
- H(+) + [Dihydrolipoyllysine-residue acetyltransferase] S-acetyldihydrolipoyllysine + Thiamine diphosphate ⇌ 2-Hydroxyethyl-ThPP + Enzyme N6-(lipoyl)lysine in the intracellular. R03270 (EC 1.2.4.1), encoded by TIA2EST36_04890 or TIA2EST36_10150 or TIA2EST36_10155 or TIA2EST36_06080 or TIA2EST36_08435 or TIA2EST36_10145.
- H(+) + H(+) + pyruvate + Thiamine diphosphate ⇌ CO(2) + 2-Hydroxyethyl-ThPP in the intracellular. pyruvate:thiamin diphosphate acetaldehydetransferase (decarboxylating) (EC 1.2.4.1, 2.2.1.6, 4.1.1.1), encoded by TIA2EST36_04890 or TIA2EST36_10150 or TIA2EST36_10155 or TIA2EST36_06830 or TIA2EST36_06080 or TIA2EST36_08435 or TIA2EST36_10145 or MetaCyc_GJUU_970_MONOMER or MetaCyc_GJUU_1468_MONOMER or MetaCyc_GJUU_2029_MONOMER.
- H(+) + CO(2) + reduced ferredoxin + acetyl-CoA(4-) ⇌ CoA + oxidized ferredoxin + pyruvate in the intracellular. pyruvate:ferredoxin 2-oxidoreductase (CoA-acetylating) (EC 1.2.7.-, 1.2.7.1), encoded by TIA2EST36_04890 or TIA2EST36_06080 or TIA2EST36_08435 or TIA2EST36_10145 or TIA2EST36_10150 or TIA2EST36_10155 or TIA2EST36_00825 or MetaCyc_GJUU_1856_MONOMER.
- pyruvate + ATP + bicarbonate ⇌ H(+) + oxaloacetate + ADP + phosphate in the intracellular. Pyruvate:carbon-dioxide ligase (ADP-forming) (EC 6.4.1.1), encoded by TIA2EST36_09805.
- H2O + acetyl-CoA(4-) + oxaloacetate ⇌ H(+) + CoA + citrate in the intracellular. acetyl-CoA:oxaloacetate C-acetyltransferase (thioester-hydrolysing) (EC 2.3.3.1, 2.3.3.3, 4.1.3.7), encoded by TIA2EST36_07070 or TIA2EST36_11115 or TIA2EST36_09365 or MetaCyc_GJUU_1414_MONOMER or MetaCyc_GJUU_2220_MONOMER.
- H2O + cis-aconitate(3-) ⇌ citrate in the intracellular. citrate hydro-lyase (cis-aconitate-forming) (EC 4.2.1.3, 4.2.1.4), encoded by TIA2EST36_05250 or MetaCyc_GJUU_1041_MONOMER.
- CoA + citrate + ATP ⇌ acetyl-CoA(4-) + oxaloacetate + ADP + phosphate in the intracellular. acetyl-CoA:oxaloacetate C-acetyltransferase [(pro-S)-carboxymethyl-forming, ADP-phosphorylating] (EC 2.3.3.8, 4.1.3.6), encoded by TIA2EST36_07070 or TIA2EST36_11115 or TIA2EST36_09365.
- dihydrolipoylprotein + acetyl-CoA(4-) ⇌ CoA + [Dihydrolipoyllysine-residue acetyltransferase] S-acetyldihydrolipoyllysine in the intracellular. acetyl-CoA:enzyme N6-(dihydrolipoyl)lysine S-acetyltransferase (EC 2.3.1.12), encoded by TIA2EST36_10145 or TIA2EST36_04890 or TIA2EST36_06080 or TIA2EST36_08435 or TIA2EST36_10150 or TIA2EST36_10155.
- H(+) + NADH(2-) + oxaloacetate ⇌ NAD(+) + (S)-malate in the intracellular. (S)-malate:NAD+ oxidoreductase (EC 1.1.1.299, 1.1.1.37, 1.1.1.38), encoded by TIA2EST36_08530.
- H2O + fumarate(2-) ⇌ (S)-malate in the intracellular. (S)-malate hydro-lyase (fumarate-forming) (EC 4.2.1.2), encoded by TIA2EST36_11210 or MetaCyc_GJUU_2239_MONOMER.
- H(+) + NADH(2-) + Enzyme N6-(lipoyl)lysine ⇌ dihydrolipoylprotein + NAD(+) in the intracellular. enzyme N6-(dihydrolipoyl)lysine:NAD+ oxidoreductase (EC 1.8.1.4), encoded by TIA2EST36_06080 or TIA2EST36_08435 or TIA2EST36_03470 or TIA2EST36_06245 or TIA2EST36_09290 or TIA2EST36_09295 or TIA2EST36_04890 or TIA2EST36_10145 or TIA2EST36_10150 or TIA2EST36_10155.
- dihydrolipoylprotein + succinyl-CoA(5-) ⇌ CoA + [Dihydrolipoyllysine-residue succinyltransferase] S-succinyldihydrolipoyllysine in the intracellular. succinyl-CoA:enzyme N6-(dihydrolipoyl)lysine S-succinyltransferase (EC 2.3.1.61), encoded by TIA2EST36_03470 or TIA2EST36_06080 or TIA2EST36_06245 or TIA2EST36_08435 or TIA2EST36_09290 or TIA2EST36_09295.
- NAD(+) + isocitrate(3-) ⇌ NADH(2-) + CO(2) + 2-oxoglutarate in the intracellular. Isocitrate:NAD+ oxidoreductase (decarboxylating) (EC 1.1.1.286, 1.1.1.41), encoded by TIA2EST36_08520.
- CO(2) + ADP + phosphoenolpyruvate ⇌ ATP + oxaloacetate in the intracellular. ATP:oxaloacetate carboxy-lyase (transphosphorylating;phosphoenolpyruvate-forming) (EC 4.1.1.49), no gene assigned.
- H(+) + oxalatosuccinate(3-) + NADPH ⇌ NADP(+) + isocitrate(3-) in the intracellular. Isocitrate:NADP+ oxidoreductase (EC 1.1.1.42), encoded by TIA2EST36_08520.
- H2O + cis-aconitate(3-) ⇌ isocitrate(3-) in the intracellular. isocitrate hydro-lyase (cis-aconitate-forming) (EC 4.2.1.3), encoded by TIA2EST36_05250.
- ADP + phosphate + succinyl-CoA(5-) ⇌ CoA + succinate(2-) + ATP in the intracellular. Succinate:CoA ligase (ADP-forming) (EC 6.2.1.4, 6.2.1.5), encoded by TIA2EST36_08600 or TIA2EST36_08605.
- H(+) + CoA + succinate(2-) + GTP ⇌ GDP(2-) + phosphate + succinyl-CoA(5-) in the intracellular. Succinate:CoA ligase (GDP-forming) (EC 6.2.1.4), encoded by TIA2EST36_08600 or TIA2EST36_08605.
- H(+) + phosphate + IDP + succinyl-CoA(5-) ⇌ CoA + succinate(2-) + ITP(3-) in the intracellular. Succinate:CoA ligase (IDP-forming) (EC 6.2.1.4), encoded by TIA2EST36_08600 or TIA2EST36_08605.
- succinate(2-) + Ubiquinone ⇌ Ubiquinol + fumarate(2-) in the intracellular. Succinate:ubiquinone oxidoreductase (EC 1.3.5.1), encoded by TIA2EST36_04695 or TIA2EST36_04700 or TIA2EST36_04705 or TIA2EST36_07140 or TIA2EST36_07145 or TIA2EST36_07150.

Genes: TIA2EST36_04890, TIA2EST36_10150, TIA2EST36_10155, TIA2EST36_06830, TIA2EST36_06080, TIA2EST36_08435, TIA2EST36_10145, MetaCyc_GJUU_970_MONOMER, MetaCyc_GJUU_1468_MONOMER, MetaCyc_GJUU_2029_MONOMER, TIA2EST36_03470, TIA2EST36_06245, TIA2EST36_09290, TIA2EST36_09295, TIA2EST36_08600, TIA2EST36_08605, TIA2EST36_08520, MetaCyc_GJUU_1700_MONOMER, TIA2EST36_11210, MetaCyc_GJUU_2239_MONOMER, TIA2EST36_05250, MetaCyc_GJUU_1041_MONOMER, TIA2EST36_07070, TIA2EST36_11115, TIA2EST36_09365, MetaCyc_GJUU_1414_MONOMER, MetaCyc_GJUU_2220_MONOMER, TIA2EST36_08530, TIA2EST36_00825, MetaCyc_GJUU_1856_MONOMER, TIA2EST36_09805, TIA2EST36_04695, TIA2EST36_04700, TIA2EST36_04705, TIA2EST36_07140, TIA2EST36_07145, TIA2EST36_07150

Subsystem: Citrate cycle (TCA cycle)